blankName (saracardoso/Metabolic_Models): Fructose and mannose metabolism
Organism: Homo sapiens
17 reactions and 27 genes.

- ATP + glyceraldehyde -> ADP + GAP + H+ in the cytosol. MAR00454 (EC 2.7.1.28), no gene assigned. PMID 12125098. Closed in the default model.
- D-glucitol + NAD+ <-> fructose + H+ + NADH in the cytosol. MAR04315 (EC 1.1.1.14), encoded by SORD.
- ATP + fructose -> ADP + fructose-6-phosphate + H+ in the cytosol. MAR04319 (EC 2.7.1.1), encoded by HKDC1 or HK1 or HK2 or HK3. PMID 16906315, 7061426, 7150652, 8717435. Closed in the default model.
- ATP + fructose-6-phosphate -> ADP + fructose-2,6-bisphosphate + H+ in the cytosol. MAR04297 (EC 2.7.1.105), encoded by PFKFB4 or PFKFB2 or PFKFB1 or PFKFB3. PMID 7506254, 7688733. Closed in the default model.
- fructose-2,6-bisphosphate + H2O -> fructose-6-phosphate + Pi in the cytosol. MAR04706 (EC 3.1.3.46, 3.1.3.11), encoded by TIGAR or DLX4 or PFKFB4 or PFKFB2 or PFKFB1 or PFKFB3. PMID 11245921, 12379646, 15170386, 15581487, 16316985, 2837207. Closed in the default model.
- fructose-6-phosphate <-> mannose-6-phosphate in the cytosol. MAR04383 (EC 5.3.1.8), encoded by MPI. PMID 10571009, 12231825, 15033941, 2085314, 7702210, 8381960.
- mannose-6-phosphate -> mannose-1-phosphate in the cytosol. MAR04385 (EC 5.4.2.8), encoded by POLR3H or PMM1 or PMM2. PMID 10593562, 12889654, 15361947.
- GDP + H+ + mannose-1-phosphate -> GDP-mannose + Pi in the cytosol. MAR04386 (EC 2.7.7.22, 2.7.7.13), encoded by GMPPA or RNF123 or GMPPB or AMIGO3. PMID 13876695.
- GDP-mannose -> GDP-4-dehydro-6-deoxy-D-mannose + H2O in the cytosol. MAR04399 (EC 4.2.1.47), encoded by GMDS. PMID 9893952.
- GDP-4-dehydro-6-deoxy-D-mannose + H+ + NADH -> GDP-L-fucose + NAD+ in the cytosol. MAR04400 (EC 1.1.1.271), encoded by GFUS. PMID 10410995, 2428310, 9603974.
- GDP-L-fucose + PPi <-> GTP + H+ + L-fucose-1-phosphate in the cytosol. MAR04401 (EC 2.7.7.30), encoded by TNNI3K or FPGT or FPGT-TNNI3K. PMID 5646162, 6251080.
- 6-deoxy-L-galactose + ATP <-> ADP + H+ + L-fucose-1-phosphate in the cytosol. MAR04402 (EC 2.7.1.52), encoded by FCSK. PMID 12056818, 12413479.
- GDP-4-dehydro-6-deoxy-D-mannose + H+ + NADPH -> GDP-L-fucose + NADP+ in the cytosol. MAR08768 (EC 1.1.1.271), encoded by GFUS.
- GTP + H+ + mannose-1-phosphate -> GDP-mannose + PPi in the cytosol. MAR04387 (EC 2.7.7.13), encoded by GMPPA or GMPPB or AMIGO3. PMID 10025667, 8549746, 9451026. Closed in the default model.
- D-glucitol + NADP+ <-> glucose + H+ + NADPH in the cytosol. MAR04316 (EC 1.1.1.21), encoded by AKR1B1 or AKR1B10.
- ATP + mannose -> ADP + H+ + mannose-6-phosphate in the cytosol. MAR04490 (EC 2.7.1.1), encoded by HKDC1 or HK1 or HK2 or HK3. PMID 16906315, 7061426, 7150652, 8717435. Closed in the default model.
- D-glucitol + NAD+ -> glucose + H+ + NADH in the cytosol. Aldehyde Reductase (EC 1.1.1.21), no gene assigned. PMID 9537432. Closed in the default model.